AGORA2 Streptococcus mutans U2A: Purine synthesis
Organism: Streptococcus mutans U2A
11 reactions and 11 genes.

reaction | equation | compartment | EC | gene rule | PMID
ADSL1r: adenylsuccinate lyase | N6-(1,2-Dicarboxyethyl)-AMP <=> AMP + Fumarate | cytosol | 4.3.2.2 | (SMU86_RS07085 or WP_002270800.1) or (WP_002270800.1 or SMU86_RS07085) | -
ADSL2r: adenylosuccinate lyase | (S)-2-[5-Amino-1-(5-phospho-D-ribosyl)imidazole-4-carboxamido]succinate <=> 5-Amino-1-(5-Phospho-D-ribosyl)imidazole-4-carboxamide + Fumarate | cytosol | 4.3.2.2 | (SMU86_RS07085 or WP_002270800.1) or (SMU86_RS07085 or WP_002270800.1) | -
AICART: Phosphoribosylaminoimidazolecarboxamide Formyltransferase | 10-Formyltetrahydrofolate + 5-Amino-1-(5-Phospho-D-ribosyl)imidazole-4-carboxamide <=> 5-Formamido-1-(5-phospho-D-ribosyl)imidazole-4-carboxamide + 5,6,7,8-Tetrahydrofolate | cytosol | 2.1.2.3 | 857116.3.1122_12.peg | -
IMPC: IMP Cyclohydrolase | H2O + IMP <=> 5-Formamido-1-(5-phospho-D-ribosyl)imidazole-4-carboxamide | cytosol | 2.1.2.3, 3.5.4.10 | 857116.3.1122_12.peg | -
GLUPRT: Glutamine Phosphoribosyldiphosphate Amidotransferase | L-glutamine + H2O + 5-Phospho-alpha-D-ribose 1-diphosphate => L-glutamate + Diphosphate + 5-Phospho-beta-D-ribosylamine | cytosol | 2.4.2.14 | 857116.3.1126.peg | -
PRAGS: phosphoribosylglycinamide synthetase | ATP + Glycine + 5-Phospho-beta-D-ribosylamine => ADP + N1-(5-Phospho-D-ribosyl)glycinamide + H+ + phosphate | cytosol | 6.3.4.13 | 857116.3.598.peg | -
GARFTi: phosphoribosylglycinamide formyltransferase, irreversible | 10-Formyltetrahydrofolate + N1-(5-Phospho-D-ribosyl)glycinamide => N2-Formyl-N1-(5-phospho-D-ribosyl)glycinamide + H+ + 5,6,7,8-Tetrahydrofolate | cytosol | 2.1.2.2 | 857116.3.1124_3.peg | -
PRFGS: Phosphoribosylformylglycinamidine Synthase | ATP + N2-Formyl-N1-(5-phospho-D-ribosyl)glycinamide + L-glutamine + H2O => ADP + 2-(Formamido)-N1-(5-phospho-D-ribosyl)acetamidine + L-glutamate + H+ + phosphate | cytosol | 6.3.5.3 | 857116.3.1128_5_6.peg or 857116.3.1128_5_6.peg | -
PRAIS: phosphoribosylaminoimidazole synthase | ATP + 2-(Formamido)-N1-(5-phospho-D-ribosyl)acetamidine => ADP + 5-amino-1-(5-phospho-D-ribosyl)imidazole + 2 H+ + phosphate | cytosol | 6.3.3.1 | 857116.3.1125_8.peg | -
AIRC4: Phosphoribosylaminoimidazole carboxylase | 5-amino-1-(5-phospho-D-ribosyl)imidazole + ATP + Bicarbonate => 5-amino-1-(5-phospho-D-ribosyl)imidazole-4-carboxylate + ADP + H+ + phosphate | cytosol | 4.1.1.21 | 857116.3.595_9.peg or 857116.3.596_22.peg | -
PRASCSi: phosphoribosylaminoimidazolesuccinocarboxamide synthase | 5-amino-1-(5-phospho-D-ribosyl)imidazole-4-carboxylate + L-aspartate + ATP => (S)-2-[5-Amino-1-(5-phospho-D-ribosyl)imidazole-4-carboxamido]succinate + ADP + H+ + phosphate | cytosol | 6.3.2.6 | 857116.3.1129_10.peg | -